Glycerophospholipid metabolism in Escherichia coli (genome 562.59215)
Subsystem of BiGGr 562_59215, a genome-scale metabolic model of Escherichia coli (genome 562.59215). It holds 39 reactions and 11 genes.
The model file names no subsystems; reactions are grouped by the subsystem or pathway that their identifiers have in BiGG, VMH, KEGG or MetaCyc, so a group may be only a fragment of its pathway.

reaction | equation | compartment | EC | gene rule | PMID
Glycerophosphodiester phosphodiesterase (Glycerophosphocholine) | choline alfoscerate + H2O → choline + sn-glycerol 3-phosphate(2-) + hydron | cytosol | 3.1.4.2, 3.1.4.46 | OOONHCIN_04184 | -
CDP-diacylglycerol synthetase (n-C16:0) | CTP(4-) + hydron + 1,2-dihexadecanoyl-sn-glycerol-3-phosphate(2-) → CDP-dipalmitoyl-sn-glycerol(2-) + diphosphate(3-) | cytosol | 2.7.7.41 | OOONHCIN_03423 | -
CDP-Diacylglycerol pyrophostatase (n-C16:0) | CDP-dipalmitoyl-sn-glycerol(2-) + H2O → cytidine 5'-monophosphate(2-) + 2 hydron + 1,2-dihexadecanoyl-sn-glycerol-3-phosphate(2-) | cytosol | 3.6.1.26 | OOONHCIN_04695 | -
aldose reductase (acetol) | hydroxyacetone + hydron + NADH(2-) → (R)-propane-1,2-diol + NAD(1-) | cytosol | - | OOONHCIN_04723 | -
Phosphatidate phosphatase (n-C16:0) | H2O + 1,2-dihexadecanoyl-sn-glycerol-3-phosphate(2-) → 1,2-dipalmitoyl-sn-glycerol + phosphate | cytosol | 3.1.3.4 | OOONHCIN_02249 | -
diacylglycerol kinase (n-C16:0) | 1,2-dipalmitoyl-sn-glycerol + ATP(4-) → ADP(3-) + hydron + 1,2-dihexadecanoyl-sn-glycerol-3-phosphate(2-) | cytosol | 2.7.1.107 | OOONHCIN_04834 | -
Glycerophosphodiester phosphodiesterase (Glycerophosphoinositol) | 1-(sn-glycero-3-O-phosphonato)-1D-myo-inositol + H2O → sn-glycerol 3-phosphate(2-) + hydron + myo-inositol | cytosol | 3.1.4.44 | OOONHCIN_04184 | -
Glycerophosphodiester phosphodiesterase (Glycerophosphocholine) | choline alfoscerate + H2O → choline + sn-glycerol 3-phosphate(2-) + hydron | periplasm | 3.1.4.2, 3.1.4.46 | OOONHCIN_00985 | -
Glycerophosphodiester phosphodiesterase (Glycerophosphoinositol) | 1-(sn-glycero-3-O-phosphonato)-1D-myo-inositol + H2O → sn-glycerol 3-phosphate(2-) + hydron + myo-inositol | periplasm | 3.1.4.44 | OOONHCIN_00985 | -
Glycerophosphodiester phosphodiesterase (Glycerophosphoserine) | sn-glycero-3-phosphoserine(1-) + H2O → sn-glycerol 3-phosphate(2-) + hydron + L-serine | periplasm | 3.1.4.46 | OOONHCIN_00985 | -
Glycerophosphodiester phosphodiesterase (Glycerophosphoglycerol) | sn-glycero-3-phosphoglycerol(1-) + H2O → sn-glycerol 3-phosphate(2-) + glycerol + hydron | cytosol | 3.1.4.46 | OOONHCIN_04184 | -
Lysophospholipase L2 (2-acylglycerophosphoethanolamine, n-C14:0) | PE(0:0/14:0) + H2O → glycerophosphatidylethanolamine + hydron + tetradecanoate | cytosol | - | OOONHCIN_04584 | -
Glycerophosphodiester phosphodiesterase (Glycerophosphoethanolamine) | glycerophosphatidylethanolamine + H2O → ethanolaminium(1+) + sn-glycerol 3-phosphate(2-) + hydron | cytosol | 3.1.4.2, 3.1.4.46 | OOONHCIN_04184 | -
Phospholipase A1 (phosphatidylethanolamine, n-C16:0) (periplasm) | H2O + 1,2-dihexadecanoyl-sn-glycero-3-phosphoethanolamine zwitterion → 2-hexadecanoyl-sn-glycero-3-phosphoethanolamine zwitterion + hydron + hexadecanoate | periplasm | 3.1.1.32 | OOONHCIN_04580 | -
Lysophospholipase L2 (2-acylglycerophosphoethanolamine, n-C18:0) | 2-octadecanoyl-sn-glycero-3-phosphoethanolamine + H2O → glycerophosphatidylethanolamine + hydron + octadecanoate | cytosol | 3.1.1.5 | OOONHCIN_04584 | -
2-acyl-glycerophospho-ethanolamine acyltransferase (n-C18:0) | 2-octadecanoyl-sn-glycero-3-phosphoethanolamine + ATP(4-) + octadecanoate → adenosine 5'-monophosphate(2-) + 1,2-distearoylphosphatidylethanolamine zwitterion + diphosphate(3-) | cytosol | 2.3.1.40 | OOONHCIN_00343 | -
Phospholipase A1 (phosphatidylethanolamine, n-C18:0) (periplasm) | H2O + 1,2-distearoylphosphatidylethanolamine zwitterion → 2-octadecanoyl-sn-glycero-3-phosphoethanolamine + hydron + octadecanoate | periplasm | 3.1.1.32 | OOONHCIN_04580 | -
Phosphatidate phosphatase (periplasmic, n-C14:0) | H2O + 1,2-dimyrsitoylphosphatidate(2-) → 1,2 ditetradecanoylglycerol + phosphate | periplasm | - | OOONHCIN_02249 | -
Phosphatidate phosphatase (periplasmic, n-C16:0) | H2O + 1,2-dihexadecanoyl-sn-glycerol-3-phosphate(2-) → 1,2-dipalmitoyl-sn-glycerol + phosphate | periplasm | 3.1.3.4 | OOONHCIN_02249 | -
Glycerophosphodiester phosphodiesterase (Glycerophosphoserine) | sn-glycero-3-phosphoserine(1-) + H2O → sn-glycerol 3-phosphate(2-) + hydron + L-serine | cytosol | 3.1.4.46 | OOONHCIN_04184 | -
Lysophospholipase L1 (2-acylglycerophosphoglycerol, n-C18:0) (periplasm) | 1-octadecanoyl-sn-glycero-3-phospho-(1'-sn-glycerol)(1-) + H2O → sn-glycero-3-phosphoglycerol(1-) + hydron + octadecanoate | periplasm | - | OOONHCIN_03097 | -
Glycerophosphodiester phosphodiesterase (Glycerophosphoglycerol) | sn-glycero-3-phosphoglycerol(1-) + H2O → sn-glycerol 3-phosphate(2-) + glycerol + hydron | periplasm | 3.1.4.46 | OOONHCIN_00985 | -
Lysophospholipase L1 (2-acylglycerophosphoglycerol, n-C16:0) (periplasm) | 1-hexadecanoyl-sn-glycero-3-phospho-(1'-sn-glycerol)(1-) + H2O → sn-glycero-3-phosphoglycerol(1-) + hydron + hexadecanoate | periplasm | - | OOONHCIN_03097 | -
Phospholipase A2 (phosphatidylethanolamine, n-C16:0) (periplasm) | H2O + 1,2-dihexadecanoyl-sn-glycero-3-phosphoethanolamine zwitterion → 1-hexadecanoyl-sn-glycero-3-phosphoethanolamine zwitterion + hydron + hexadecanoate | periplasm | - | OOONHCIN_04580 | -
Lysophospholipase L1 (2-acylglycerophosphoethanolamine, n-C16:0) (periplasm) | 1-hexadecanoyl-sn-glycero-3-phosphoethanolamine zwitterion + H2O → glycerophosphatidylethanolamine + hydron + hexadecanoate | periplasm | - | OOONHCIN_03097 | -
Glycerophosphodiester phosphodiesterase (Glycerophosphoethanolamine) | glycerophosphatidylethanolamine + H2O → ethanolaminium(1+) + sn-glycerol 3-phosphate(2-) + hydron | periplasm | 3.1.4.2, 3.1.4.46 | OOONHCIN_00985 | -
Lysophospholipase L1 (2-acylglycerophosphotidate, n-C18:0) (periplasm) | 1-stearoyl-sn-glycero-3-phosphate(2-) + H2O → sn-glycerol 3-phosphate(2-) + hydron + octadecanoate | periplasm | 3.1.1.5 | OOONHCIN_03097 | -
Lysophospholipase L1 (2-acylglycerophosphoethanolamine, n-C14:0) (periplasm) | 1-myristoyl-sn-glycero-3-phosphoethanolamine zwitterion + H2O → glycerophosphatidylethanolamine + hydron + tetradecanoate | periplasm | - | OOONHCIN_03097 | -
Lysophospholipase L1 (2-acylglycerophosphoglycerol, n-C14:0) (periplasm) | 1-tetradecanoyl-sn-glycero-3-phospho-(1'-sn-glycerol)(1-) + H2O → sn-glycero-3-phosphoglycerol(1-) + hydron + tetradecanoate | periplasm | - | OOONHCIN_03097 | -
Lysophospholipase L2 (2-acylglycerophosphoethanolamine, n-C16:0) | 2-hexadecanoyl-sn-glycero-3-phosphoethanolamine zwitterion + H2O → glycerophosphatidylethanolamine + hydron + hexadecanoate | cytosol | 3.1.1.5 | OOONHCIN_04584 | -
2-acyl-glycerophospho-ethanolamine acyltransferase (n-C16:0) | 2-hexadecanoyl-sn-glycero-3-phosphoethanolamine zwitterion + ATP(4-) + hexadecanoate → adenosine 5'-monophosphate(2-) + 1,2-dihexadecanoyl-sn-glycero-3-phosphoethanolamine zwitterion + diphosphate(3-) | cytosol | 2.3.1.40 | OOONHCIN_00343 | -
Phospholipase A2 (phosphatidate, n-C16:0) (periplasm) | H2O + 1,2-dihexadecanoyl-sn-glycerol-3-phosphate(2-) → 1-palmitoyl-sn-glycerol 3-phosphate(2-) + hydron + hexadecanoate | periplasm | 3.1.1.4 | OOONHCIN_04580 | -
Lysophospholipase L1 (2-acylglycerophosphotidate, n-C16:0) (periplasm) | 1-palmitoyl-sn-glycerol 3-phosphate(2-) + H2O → sn-glycerol 3-phosphate(2-) + hydron + hexadecanoate | periplasm | 3.1.1.5 | OOONHCIN_03097 | -
Lysophospholipase L1 (2-acylglycerophosphotidate, n-C12:0) (periplasm) | 1-lauroyl-sn-glycerol 3-phosphate(2-) + H2O → dodecanoate + sn-glycerol 3-phosphate(2-) + hydron | periplasm | 3.1.1.5 | OOONHCIN_03097 | -
Lysophospholipase L1 (2-acylglycerophosphoethanolamine, n-C12:0) (periplasm) | PE(12:0/0:0) + H2O → dodecanoate + glycerophosphatidylethanolamine + hydron | periplasm | - | OOONHCIN_03097 | -
Phospholipase A2 (phosphatidylethanolamine, n-C18:0) (periplasm) | H2O + 1,2-distearoylphosphatidylethanolamine zwitterion → 1-stearoyl-sn-glycero-3-phosphoethanolamine + hydron + octadecanoate | periplasm | - | OOONHCIN_04580 | -
Lysophospholipase L1 (2-acylglycerophosphoethanolamine, n-C18:0) (periplasm) | 1-stearoyl-sn-glycero-3-phosphoethanolamine + H2O → glycerophosphatidylethanolamine + hydron + octadecanoate | periplasm | - | OOONHCIN_03097 | -
diacylglycerol kinase (n-C14:0) | 1,2 ditetradecanoylglycerol + ATP(4-) → ADP(3-) + hydron + 1,2-dimyrsitoylphosphatidate(2-) | cytosol | - | OOONHCIN_04834 | -
Phosphatidate phosphatase (n-C14:0) | H2O + 1,2-dimyrsitoylphosphatidate(2-) → 1,2 ditetradecanoylglycerol + phosphate | cytosol | - | OOONHCIN_02249 | -